Metabolic pathways - Palaeococcus pacificus (part 2 of 3)
KEGG pathway ppac01100
Organism: Palaeococcus pacificus (Prokaryotes > Archaea > Methanobacteriota > Palaeococcus)
Genes are placed on KEGG's reference pathway by orthology. The organism may not use every step.

## Riboflavin biosynthesis, plants and bacteria, GTP => riboflavin/FMN/FAD (module M00125, partly present)
9. FMN <=> FAD. ATP + FMN <=> Diphosphate + FAD (R00161, EC 2.7.7.2). Catalysed by FAD synthetase: PAP_05950.

## Cobalamin biosynthesis, cobyrinate a,c-diamide => cobalamin (module M00122, partly present)
1. Cob(II)yrinate a,c diamide <=> Adenosyl cobyrinate a,c diamide. 2 ATP + 2 Cob(II)yrinate a,c diamide + [Reduced NADPH---hemoprotein reductase] <=> 2 Triphosphate + 2 Adenosyl cobyrinate a,c diamide + [Oxidized NADPH---hemoprotein reductase] (R12184, EC 2.5.1.17). Catalysed by cob(I)alamin adenosyltransferase: PAP_06725; cob(I)alamin adenosyltransferase: PAP_06220.
2. Adenosyl cobyrinate a,c diamide <=> Adenosyl cobyrinate hexaamide. Adenosyl cobyrinate a,c diamide + 4 L-Glutamine + 4 ATP + 4 H2O <=> Adenosyl cobyrinate hexaamide + 4 L-Glutamate + 4 Orthophosphate + 4 ADP (R05225, EC 6.3.5.10). Catalysed by adenosylcobyric acid synthase: PAP_03170.
3. Adenosyl cobyrinate hexaamide <=> Adenosyl cobinamide. ATP + Adenosyl cobyrinate hexaamide + (R)-1-Aminopropan-2-ol <=> ADP + Orthophosphate + Adenosyl cobinamide (R07302, EC 6.3.1.10). Catalysed by adenosylcobinamide-phosphate synthase: PAP_03205.
4. Adenosyl cobinamide <=> Adenosyl cobinamide phosphate. Reaction R05221 or R06558. No gene is listed for this step.
* Alternative to steps 3-4: Adenosyl cobyrinate hexaamide <=> Adenosyl cobinamide phosphate. Adenosyl cobyrinate hexaamide + D-1-Aminopropan-2-ol O-phosphate + ATP <=> Adenosyl cobinamide phosphate + ADP + Orthophosphate (R06529, EC 6.3.1.10). Catalysed by adenosylcobinamide-phosphate synthase: PAP_03205.
5. Adenosyl cobinamide phosphate <=> Adenosine-GDP-cobinamide. Adenosyl cobinamide phosphate + GTP <=> Adenosine-GDP-cobinamide + Diphosphate (R05222, EC 2.7.7.62). Catalysed by adenosylcobinamide-phosphate guanylyltransferase: PAP_03175.
6. New starting compound: Dimethylbenzimidazole <=> N1-(5-Phospho-alpha-D-ribosyl)-5,6-dimethylbenzimidazole. Reaction R04148. No gene is listed for this step.
7. N1-(5-Phospho-alpha-D-ribosyl)-5,6-dimethylbenzimidazole <=> alpha-Ribazole. Reaction R04594. No gene is listed for this step.
8. Adenosine-GDP-cobinamide + alpha-Ribazole <=> Cobamide coenzyme. Cobamide coenzyme + GMP <=> Adenosine-GDP-cobinamide + alpha-Ribazole (R05223, EC 2.7.8.26). Catalysed by adenosylcobinamide-GDP ribazoletransferase: PAP_03180.

## De novo pyrimidine biosynthesis, glutamine (+ PRPP) => UMP (module M00051, partly present)
1. L-Glutamine <=> Carbamoyl phosphate. Reaction R00575. No gene is listed for this step.
2. Carbamoyl phosphate <=> N-Carbamoyl-L-aspartate. Carbamoyl phosphate + L-Aspartate <=> Orthophosphate + N-Carbamoyl-L-aspartate (R01397, EC 2.1.3.2). Catalysed by aspartate carbamoyltransferase catalytic subunit: PAP_09660; aspartate carbamoyltransferase regulatory subunit: PAP_09665.
3. N-Carbamoyl-L-aspartate <=> (S)-Dihydroorotate. (S)-Dihydroorotate + H2O <=> N-Carbamoyl-L-aspartate (R01993, EC 3.5.2.3). Catalysed by dihydroorotase: PAP_10215.
4. (S)-Dihydroorotate <=> Orotate. (S)-Dihydroorotate + NAD+ <=> Orotate + H+ + NADH (R01869, EC 1.3.1.14). Catalysed by dihydroorotate dehydrogenase electron transfer subunit: PAP_10220; dihydroorotate dehydrogenase (NAD+) catalytic subunit: PAP_04340.
5. Orotate + 5-Phospho-alpha-D-ribose 1-diphosphate <=> Orotidine 5'-phosphate. Orotidine 5'-phosphate + Diphosphate <=> Orotate + 5-Phospho-alpha-D-ribose 1-diphosphate (R01870, EC 2.4.2.10). Catalysed by orotate phosphoribosyltransferase: PAP_00090.
6. Orotidine 5'-phosphate <=> UMP. Orotidine 5'-phosphate <=> UMP + CO2 (R00965, EC 4.1.1.23). Catalysed by orotidine-5'-phosphate decarboxylase: PAP_05960.

## NAD biosynthesis, aspartate => quinolinate => NAD (module M00115, partly present)
1. L-Aspartate <=> Iminoaspartate. L-Aspartate + Oxygen <=> Iminoaspartate + Hydrogen peroxide (R00481, EC 1.4.3.16). Catalysed by L-aspartate oxidase: PAP_00610.
2. Iminoaspartate <=> Quinolinate. Quinolinate + 2 H2O + Orthophosphate <=> Iminoaspartate + Glycerone phosphate (R04292, EC 2.5.1.72). Catalysed by quinolinate synthase: PAP_00615.
3. Quinolinate <=> Nicotinate D-ribonucleotide. Nicotinate D-ribonucleotide + Diphosphate + CO2 <=> Quinolinate + 5-Phospho-alpha-D-ribose 1-diphosphate (R03348, EC 2.4.2.19). Catalysed by nicotinate-nucleotide pyrophosphorylase (carboxylating): PAP_00620.
4. Nicotinate D-ribonucleotide <=> Deamino-NAD+. ATP + Nicotinate D-ribonucleotide <=> Diphosphate + Deamino-NAD+ (R03005, EC 2.7.7.1). Catalysed by nicotinamide-nucleotide adenylyltransferase: PAP_07250.
5. Deamino-NAD+ <=> NAD+. ATP + Deamino-NAD+ + Ammonia <=> AMP + Diphosphate + NAD+ (R00189, EC 6.3.1.5). Catalysed by NAD+ synthase: PAP_10180.

## Pyrimidine deoxyribonucleotide biosynthesis, UDP => dTTP (module M00938, partly present)
1. UDP <=> dUDP. Reaction R02018 (PAP_09525), as in step 7 of module M00053.
2. dUDP <=> dUTP. Reaction R02331 (PAP_04695), as in step 8 of module M00053.
3. dUTP <=> dUMP. Reaction R02100. No gene is listed for this step.
4. dUMP <=> dTMP. 5,10-Methylenetetrahydrofolate + dUMP + NADPH + H+ <=> Tetrahydrofolate + dTMP + NADP+ (R06613, EC 2.1.1.148). Catalysed by thymidylate synthase (FAD): PAP_01565.
5. dTMP <=> dTDP. ATP + dTMP <=> ADP + dTDP (R02094, EC 2.7.4.9). Catalysed by dTMP kinase: PAP_02575.
6. dTDP <=> dTTP. ATP + dTDP <=> ADP + dTTP (R02093, EC 2.7.4.6). Catalysed by nucleoside-diphosphate kinase: PAP_04695.

## Guanine ribonucleotide biosynthesis, IMP => GDP,GTP (module M00050, partly present)
1. IMP <=> Xanthosine 5'-phosphate. IMP + NAD+ + H2O <=> Xanthosine 5'-phosphate + NADH + H+ (R01130, EC 1.1.1.205). Catalysed by IMP dehydrogenase: PAP_00535.
2. Xanthosine 5'-phosphate <=> GMP. ATP + Xanthosine 5'-phosphate + Ammonia <=> AMP + Diphosphate + GMP (R01230, EC 6.3.5.2). Catalysed by GMP synthase (glutamine-hydrolysing): PAP_00690, PAP_00695. Alternatively: ATP + Xanthosine 5'-phosphate + L-Glutamine + H2O <=> AMP + Diphosphate + GMP + L-Glutamate (R01231, EC 6.3.5.2). Catalysed by GMP synthase (glutamine-hydrolysing): PAP_00690, PAP_00695.
3. GMP <=> GDP. Reaction R00332. No gene is listed for this step.
4. GDP <=> GTP. ATP + GDP <=> ADP + GTP (R00330, EC 2.7.4.6). Catalysed by nucleoside-diphosphate kinase: PAP_04695.

## Methionine degradation (module M00035, partly present)
1. L-Methionine <=> S-Adenosyl-L-methionine. Orthophosphate + Diphosphate + S-Adenosyl-L-methionine <=> ATP + L-Methionine + H2O (R00177, EC 2.5.1.6). Catalysed by S-adenosylmethionine synthetase: PAP_07700.
2. S-Adenosyl-L-methionine <=> S-Adenosyl-L-homocysteine. Reaction R04858. No gene is listed for this step.
3. S-Adenosyl-L-homocysteine <=> L-Homocysteine. S-Adenosyl-L-homocysteine + H2O <=> Adenosine + L-Homocysteine (R00192, EC 3.13.2.1). Catalysed by adenosylhomocysteinase: PAP_05360.
4. L-Serine + L-Homocysteine <=> L-Cystathionine. Reaction R01290 (PAP_08745), as in step 1 of module M00338.

## Assimilatory sulfate reduction, sulfate => H2S (module M00176, partly present)
1. Sulfate <=> Adenylyl sulfate. ATP + Sulfate <=> Diphosphate + Adenylyl sulfate (R00529, EC 2.7.7.4). Catalysed by sulfate adenylyltransferase: PAP_09885.
2. Adenylyl sulfate <=> 3'-Phosphoadenylyl sulfate. ATP + Adenylyl sulfate <=> ADP + 3'-Phosphoadenylyl sulfate (R00509, EC 2.7.1.25). Catalysed by adenylylsulfate kinase: PAP_09900.
3. 3'-Phosphoadenylyl sulfate <=> Sulfite. Thioredoxin + 3'-Phosphoadenylyl sulfate <=> Thioredoxin disulfide + Sulfite + Adenosine 3',5'-bisphosphate (R02021, EC 1.8.4.8). Catalysed by phosphoadenosine phosphosulfate reductase: PAP_04545.
4. Sulfite <=> Hydrogen sulfide. Reaction R00858 or R00859. No gene is listed for this step.

## Glycine cleavage system (module M00621, partly present)
1. Glycine + Lipoylprotein <=> [Protein]-S8-aminomethyldihydrolipoyllysine + CO2 (R03425, EC 1.4.4.2). Catalysed by glycine cleavage system P protein (glycine dehydrogenase) subunit 1: PAP_02650; glycine cleavage system P protein (glycine dehydrogenase) subunit 2: PAP_02655.
2. [Protein]-S8-aminomethyldihydrolipoyllysine + Tetrahydrofolate <=> Dihydrolipoylprotein + 5,10-Methylenetetrahydrofolate + Ammonia (R04125, EC 2.1.2.10). Catalysed by glycine cleavage system T protein (aminomethyltransferase): PAP_00230.
3. Dihydrolipoylprotein <=> Lipoylprotein. Reaction R03815. No gene is listed for this step.
4. From the substrate of step 2: Glycine + Tetrahydrofolate <=> Ammonia + 5,10-Methylenetetrahydrofolate. Glycine + Tetrahydrofolate + NAD+ <=> 5,10-Methylenetetrahydrofolate + Ammonia + CO2 + NADH + H+ (R01221, EC 1.4.1.27). Catalysed by glycine cleavage system P protein (glycine dehydrogenase) subunit 1: PAP_02650; glycine cleavage system P protein (glycine dehydrogenase) subunit 2: PAP_02655; glycine cleavage system T protein (aminomethyltransferase): PAP_00230; glycine cleavage system H protein: PAP_00220.

## Glycogen biosynthesis, glucose-1P => glycogen/starch (module M00854, partly present)
1. D-Glucose 1-phosphate <=> UDP-glucose. Reaction R00289. No gene is listed for this step.
2. UDP-glucose <=> Amylose. UDP-glucose + Amylose <=> UDP + Amylose (R00292, EC 2.4.1.242). Catalysed by glycogen synthase: PAP_04985.
3. From the substrate of step 1: D-Glucose 1-phosphate <=> ADP-glucose. Reaction R00948. No gene is listed for this step.
4. ADP-glucose <=> Amylose. ADP-glucose + Amylose <=> ADP + Amylose (R02421, EC 2.4.1.242). Catalysed by glycogen synthase: PAP_04985.
5. Amylose <=> Starch (R02110, EC 2.4.1.18). Catalysed by 1,4-alpha-glucan branching enzyme: PAP_06820.

## UDP-GalNAc biosynthesis, Fru-6P => UDP-GalNAc (module M01002, partly present)
1. D-Fructose 6-phosphate <=> D-Glucosamine 6-phosphate. Reaction R00768 (PAP_06865), as in step 1 of module M00909.
2. D-Glucosamine 6-phosphate <=> D-Galactosamine 6-phosphate. Reaction R12220. No gene is listed for this step.
3. D-Galactosamine 6-phosphate <=> alpha-D-Galactosamine 1-phosphate. Reaction R12221. No gene is listed for this step.
4. alpha-D-Galactosamine 1-phosphate <=> N-Acetyl-alpha-D-galactosamine 1-phosphate. Acetyl-CoA + alpha-D-Galactosamine 1-phosphate <=> CoA + N-Acetyl-alpha-D-galactosamine 1-phosphate (R12242, EC 2.3.1.276). Catalysed by UDP-N-acetylglucosamine diphosphorylase / glucose-1-phosphate thymidylyltransferase / UDP-N-acetylgalactosamine diphosphorylase / glucosamine-1-phosphate N-acetyltransferase / galactosamine-1-phosphate N-acetyltransferase: PAP_06275.
5. N-Acetyl-alpha-D-galactosamine 1-phosphate <=> UDP-N-acetyl-D-galactosamine. UTP + N-Acetyl-alpha-D-galactosamine 1-phosphate <=> Diphosphate + UDP-N-acetyl-D-galactosamine (R10183, EC 2.7.7.83). Catalysed by UDP-N-acetylglucosamine diphosphorylase / glucose-1-phosphate thymidylyltransferase / UDP-N-acetylgalactosamine diphosphorylase / glucosamine-1-phosphate N-acetyltransferase / galactosamine-1-phosphate N-acetyltransferase: PAP_06275.

## Propanoyl-CoA metabolism, propanoyl-CoA => succinyl-CoA (module M00741, partly present)
1. Propanoyl-CoA <=> (S)-Methylmalonyl-CoA. Reaction R01859. No gene is listed for this step.
2. (S)-Methylmalonyl-CoA <=> (R)-Methylmalonyl-CoA. (R)-Methylmalonyl-CoA <=> (S)-Methylmalonyl-CoA (R02765, EC 5.1.99.1). Catalysed by methylmalonyl-CoA/ethylmalonyl-CoA epimerase: PAP_04845.
3. (R)-Methylmalonyl-CoA <=> Succinyl-CoA (R00833, EC 5.4.99.2). Catalysed by methylmalonyl-CoA mutase, N-terminal domain: PAP_06105; methylmalonyl-CoA mutase, C-terminal domain: PAP_04855.

## Glycogen degradation, glycogen => glucose-6P (module M00855, partly present)
1. Starch <=> D-Glucose 1-phosphate. Starch + Orthophosphate <=> Amylose + D-Glucose 1-phosphate (R02111, EC 2.4.1.1). Catalysed by glycogen phosphorylase: PAP_02420; 4-alpha-glucanotransferase: PAP_09225.
2. D-Glucose 1-phosphate <=> D-Glucose 6-phosphate (R08639, EC 5.4.2.2). Catalysed by phosphomannomutase / phosphoglucomutase: PAP_01450.

## Further reactions
* Acetoacetyl-[acp] <=> (3R)-3-Hydroxybutanoyl-[acyl-carrier protein]. (3R)-3-Hydroxybutanoyl-[acyl-carrier protein] + NADP+ <=> Acetoacetyl-[acp] + NADPH + H+ (R04533, EC 1.1.1.100). Catalysed by 3-oxoacyl-[acyl-carrier protein] reductase: PAP_08510.
* 3-Oxohexanoyl-[acp] <=> (3R)-3-Hydroxyhexanoyl-[acyl-carrier protein]. (3R)-3-Hydroxyhexanoyl-[acyl-carrier protein] + NADP+ <=> 3-Oxohexanoyl-[acp] + NADPH + H+ (R04953, EC 1.1.1.100). Catalysed by 3-oxoacyl-[acyl-carrier protein] reductase: PAP_08510.
* 3-Oxooctanoyl-[acp] <=> (3R)-3-Hydroxyoctanoyl-[acyl-carrier protein]. (3R)-3-Hydroxyoctanoyl-[acyl-carrier protein] + NADP+ <=> 3-Oxooctanoyl-[acp] + NADPH + H+ (R04536, EC 1.1.1.100). Catalysed by 3-oxoacyl-[acyl-carrier protein] reductase: PAP_08510.
* 3-Oxodecanoyl-[acp] <=> (3R)-3-Hydroxydecanoyl-[acyl-carrier protein]. (3R)-3-Hydroxydecanoyl-[acyl-carrier protein] + NADP+ <=> 3-Oxodecanoyl-[acp] + NADPH (R04534, EC 1.1.1.100). Catalysed by 3-oxoacyl-[acyl-carrier protein] reductase: PAP_08510.
* 3-Oxododecanoyl-[acp] <=> (3R)-3-Hydroxydodecanoyl-[acyl-carrier protein]. (3R)-3-Hydroxydodecanoyl-[acyl-carrier protein] + NADP+ <=> 3-Oxododecanoyl-[acp] + NADPH + H+ (R04964, EC 1.1.1.100). Catalysed by 3-oxoacyl-[acyl-carrier protein] reductase: PAP_08510.
* 3-Oxotetradecanoyl-[acp] <=> (3R)-3-Hydroxytetradecanoyl-[acyl-carrier protein]. (3R)-3-Hydroxytetradecanoyl-[acyl-carrier protein] + NADP+ <=> 3-Oxotetradecanoyl-[acp] + NADPH + H+ (R04566, EC 1.1.1.100). Catalysed by 3-oxoacyl-[acyl-carrier protein] reductase: PAP_08510.
* 3-Oxohexadecanoyl-[acp] <=> (3R)-3-Hydroxypalmitoyl-[acyl-carrier protein]. (3R)-3-Hydroxypalmitoyl-[acyl-carrier protein] + NADP+ <=> 3-Oxohexadecanoyl-[acp] + NADPH + H+ (R04543, EC 1.1.1.100). Catalysed by 3-oxoacyl-[acyl-carrier protein] reductase: PAP_08510.
* 3-Oxohexanoyl-CoA <=> Butanoyl-CoA + Acetyl-CoA. Acetyl-CoA + Butanoyl-CoA <=> CoA + 3-Oxohexanoyl-CoA (R01177, EC 2.3.1.9). Catalysed by acetyl-CoA C-acetyltransferase: PAP_04775.
* Fumarate <=> (S)-Malate. (S)-Malate <=> Fumarate + H2O (R01082, EC 4.2.1.2). Catalysed by fumarate hydratase subunit alpha: PAP_05865; fumarate hydratase subunit beta: PAP_05860.
* 2-Hydroxymuconate <=> gamma-Oxalocrotonate (R03966, EC 5.3.2.6). Catalysed by 4-oxalocrotonate tautomerase: PAP_02005.
* 2-Hydroxy-5-methyl-cis,cis-muconate <=> 2-Oxo-5-methyl-cis-muconate (R05389, EC 5.3.2.6). Catalysed by 4-oxalocrotonate tautomerase: PAP_02005.
* Dolichyl phosphate <=> N-Acetyl-D-glucosaminyldiphosphodolichol. UDP-N-acetyl-alpha-D-glucosamine + Dolichyl phosphate <=> UMP + N-Acetyl-D-glucosaminyldiphosphodolichol (R05969, EC 2.7.8.15). Catalysed by UDP-N-acetylglucosamine--dolichyl-phosphate N-acetylglucosaminephosphotransferase: PAP_08410.
* Acetyl-CoA <=> Pyruvate. 2 Reduced ferredoxin + Acetyl-CoA + CO2 + 2 H+ <=> 2 Oxidized ferredoxin + Pyruvate + CoA (R01196, EC 1.2.7.1, 1.2.7.11). Catalysed by pyruvate ferredoxin oxidoreductase alpha subunit: porA (PAP_04325); pyruvate ferredoxin oxidoreductase beta subunit: PAP_04330; pyruvate ferredoxin oxidoreductase delta subunit: porD (PAP_04320); 2-oxoglutarate/2-oxoacid ferredoxin oxidoreductase subunit alpha: PAP_03305, PAP_05650, PAP_05665; 2-oxoglutarate/2-oxoacid ferredoxin oxidoreductase subunit beta: PAP_03310, PAP_05655, PAP_05670; 2-oxoisovalerate/pyruvate ferredoxin oxidoreductase gamma subunit: PAP_04300.
* Pyruvate <=> Phosphoenolpyruvate. ATP + Pyruvate + H2O <=> AMP + Phosphoenolpyruvate + Orthophosphate (R00199, EC 2.7.9.2). Catalysed by pyruvate, water dikinase: PAP_01340.
* Phosphoenolpyruvate <=> Oxaloacetate. Orthophosphate + Oxaloacetate <=> H2O + Phosphoenolpyruvate + CO2 (R00345, EC 4.1.1.31). Catalysed by phosphoenolpyruvate carboxylase: PAP_00835.
* Pyruvate <=> Oxaloacetate. ATP + Pyruvate + HCO3- <=> ADP + Orthophosphate + Oxaloacetate (R00344, EC 6.4.1.1). Catalysed by pyruvate carboxylase subunit B: PAP_03770.
* Succinyl-CoA <=> 2-Oxoglutarate. 2 Reduced ferredoxin + Succinyl-CoA + CO2 + 2 H+ <=> 2 Oxidized ferredoxin + 2-Oxoglutarate + CoA (R01197, EC 1.2.7.11, 1.2.7.3). Catalysed by 2-oxoglutarate/2-oxoacid ferredoxin oxidoreductase subunit alpha: PAP_03305, PAP_05650, PAP_05665; 2-oxoglutarate/2-oxoacid ferredoxin oxidoreductase subunit beta: PAP_03310, PAP_05655, PAP_05670; 2-oxoglutarate ferredoxin oxidoreductase subunit delta: PAP_05645; 2-oxoglutarate ferredoxin oxidoreductase subunit gamma: PAP_05660, PAP_05675.
* (2S)-Ethylmalonyl-CoA <=> (2R)-Ethylmalonyl-CoA (R09979, EC 5.1.99.1). Catalysed by methylmalonyl-CoA/ethylmalonyl-CoA epimerase: PAP_04845.
* 2-Oxoglutarate <=> L-Glutamate. L-Glutamate + NADP+ + H2O <=> 2-Oxoglutarate + Ammonia + NADPH + H+ (R00248, EC 1.4.1.13, 1.4.1.3). Catalysed by glutamate dehydrogenase (NAD(P)+): PAP_09695; glutamate synthase (NADPH) small chain: PAP_00200, PAP_03215.
* CO2 + D-Ribulose 1,5-bisphosphate <=> 3-Phospho-D-glycerate. D-Ribulose 1,5-bisphosphate + CO2 + H2O <=> 2 3-Phospho-D-glycerate (R00024, EC 4.1.1.39). Catalysed by ribulose-bisphosphate carboxylase large chain: PAP_06885.
* D-Erythrose 4-phosphate + Glycerone phosphate <=> Sedoheptulose 1,7-bisphosphate. Sedoheptulose 1,7-bisphosphate <=> Glycerone phosphate + D-Erythrose 4-phosphate (R01829, EC 4.1.2.13). Catalysed by fructose-bisphosphate aldolase, class I: PAP_03775.
* 6-(Hydroxymethyl)-7,8-dihydropterin <=> 6-Hydroxymethyl-7,8-dihydropterin diphosphate. ATP + 6-(Hydroxymethyl)-7,8-dihydropterin <=> AMP + 6-Hydroxymethyl-7,8-dihydropterin diphosphate (R03503, EC 2.7.6.3). Catalysed by 2-amino-4-hydroxy-6-hydroxymethyldihydropteridine diphosphokinase: PAP_06330.
* 6-(Hydroxymethyl)-7,8-dihydropterin <=> Dihydropteroate. 6-(Hydroxymethyl)-7,8-dihydropterin + 4-Aminobenzoate <=> Dihydropteroate + H2O (R03066, EC 2.5.1.15). Catalysed by dihydropteroate synthase: PAP_08090.
* 6-Hydroxymethyl-7,8-dihydropterin diphosphate <=> Dihydropteroate. 6-Hydroxymethyl-7,8-dihydropterin diphosphate + 4-Aminobenzoate <=> Diphosphate + Dihydropteroate (R03067, EC 2.5.1.15). Catalysed by dihydropteroate synthase: PAP_08090.
* 5'-Methylthioadenosine <=> S-Methyl-5-thio-D-ribose 1-phosphate. 5'-Methylthioadenosine + Orthophosphate <=> Adenine + S-Methyl-5-thio-D-ribose 1-phosphate (R01402, EC 2.4.2.28). Catalysed by 5'-methylthioadenosine phosphorylase: PAP_00250.
* S-Methyl-5-thio-D-ribose 1-phosphate <=> S-Methyl-5-thio-D-ribulose 1-phosphate (R04420, EC 5.3.1.23). Catalysed by methylthioribose-1-phosphate isomerase: mtnA (PAP_04245).
* 2-Methyl-6-phytylquinol <=> 2,3-Dimethyl-5-phytylquinol. 2-Methyl-6-phytylquinol + S-Adenosyl-L-methionine <=> 2,3-Dimethyl-5-phytylquinol + S-Adenosyl-L-homocysteine (R07501, EC 2.1.1.295). Catalysed by MPBQ/MSBQ methyltransferase: PAP_07330, PAP_07335.
* 6-Geranylgeranyl-2-methylbenzene-1,4-diol <=> 6-Geranylgeranyl-2,3-dimethylbenzene-1,4-diol. S-Adenosyl-L-methionine + 6-Geranylgeranyl-2-methylbenzene-1,4-diol <=> S-Adenosyl-L-homocysteine + 6-Geranylgeranyl-2,3-dimethylbenzene-1,4-diol (R10710, EC 2.1.1.295). Catalysed by MPBQ/MSBQ methyltransferase: PAP_07330, PAP_07335.
* L-2-Aminoadipate <=> 2-Oxoadipate. L-2-Aminoadipate + 2-Oxoglutarate <=> 2-Oxoadipate + L-Glutamate (R01939, EC 2.6.1.39). Catalysed by 2-aminoadipate transaminase: PAP_04820.
* Hydrogenobyrinate a,c diamide <=> Cob(II)yrinate a,c diamide. Hydrogenobyrinate a,c diamide + Cobalt ion + ATP + H2O <=> Cob(II)yrinate a,c diamide + Orthophosphate + ADP + H+ (R05227, EC 6.6.1.2). Catalysed by cobaltochelatase CobN: PAP_03955.
* Glycine <=> L-Serine. 5,10-Methylenetetrahydrofolate + Glycine + H2O <=> Tetrahydrofolate + L-Serine (R00945, EC 2.1.2.1). Catalysed by glycine hydroxymethyltransferase: PAP_03270.
* Hydroxypyruvate <=> D-Glycerate. D-Glycerate + NAD+ <=> Hydroxypyruvate + NADH + H+ (R01388, EC 1.1.1.26). Catalysed by glyoxylate reductase: PAP_05830, PAP_08045.
* D-Glycerate <=> 2-Phospho-D-glycerate. D-Glycerate + ATP <=> 2-Phospho-D-glycerate + ADP (R08572, EC 2.7.1.165). Catalysed by glycerate 2-kinase: PAP_05185.
* alpha-D-Glucose 6-phosphate <=> beta-D-Glucose 6-phosphate (R02739, EC 5.3.1.9). Catalysed by glucose-6-phosphate isomerase, archaeal: PAP_01425.
* L-Glutamate <=> L-Glutamyl-tRNA(Glu). tRNA(Glu) + L-Glutamate + ATP <=> L-Glutamyl-tRNA(Glu) + Diphosphate + AMP (R05578, EC 6.1.1.17). Catalysed by glutamyl-tRNA synthetase: gltX (PAP_02340).
* Protoporphyrinogen IX <=> Protoporphyrin. Protoporphyrinogen IX + 3 Quinone <=> Protoporphyrin + 3 Hydroquinone (R09489, EC 1.3.5.3). Catalysed by menaquinone-dependent protoporphyrinogen oxidase: PAP_09465.
* 2-Phosphoglycolate <=> Glycolate. 2-Phosphoglycolate + H2O <=> Glycolate + Orthophosphate (R01334, EC 3.1.3.18). Catalysed by phosphoglycolate phosphatase: PAP_08335; phosphoglycolate phosphatase: PAP_09755.
* Glyoxylate + L-Glutamate <=> 2-Oxoglutarate + Glycine. Glycine + 2-Oxoglutarate <=> Glyoxylate + L-Glutamate (R00372, EC 2.6.1.-). Catalysed by 2-aminoadipate transaminase: PAP_04820; glyoxylate aminotransferase: PAP_08180.
* Glyoxylate <=> Glycine. L-Alanine + Glyoxylate <=> Pyruvate + Glycine (R00369, EC 2.6.1.-). Catalysed by 2-aminoadipate transaminase: PAP_04820; glyoxylate aminotransferase: PAP_08180.
* 3-Ketoglutaryl-[acp] methyl ester <=> 3-Hydroxyglutaryl-[acp] methyl ester. 3-Ketoglutaryl-[acp] methyl ester + NADPH + H+ <=> 3-Hydroxyglutaryl-[acp] methyl ester + NADP+ (R10116, EC 1.1.1.100). Catalysed by 3-oxoacyl-[acyl-carrier protein] reductase: PAP_08510.
* 3-Ketopimeloyl-[acp] methyl ester <=> 3-Hydroxypimeloyl-[acp] methyl ester. 3-Ketopimeloyl-[acp] methyl ester + NADPH + H+ <=> 3-Hydroxypimeloyl-[acp] methyl ester + NADP+ (R10120, EC 1.1.1.100). Catalysed by 3-oxoacyl-[acyl-carrier protein] reductase: PAP_08510.
* Adenylyl-[sulfur-carrier protein] <=> Thiocarboxy-[sulfur-carrier protein]. [Enzyme]-S-sulfanylcysteine + Adenylyl-[sulfur-carrier protein] + Reduced acceptor <=> AMP + Thiocarboxy-[sulfur-carrier protein] + [Enzyme]-cysteine + Acceptor (R07461, EC 2.8.1.4). Catalysed by tRNA uracil 4-sulfurtransferase: PAP_04880, PAP_04890, PAP_08900.
* 4-Hydroxy-3-polyprenylbenzoate <=> 2-Polyprenylphenol. 2-Polyprenylphenol + CO2 <=> 4-Hydroxy-3-polyprenylbenzoate (R04985, EC 4.1.1.98). Catalysed by flavin prenyltransferase: PAP_06760.
* L-Aspartate 4-semialdehyde <=> (2S,4S)-4-Hydroxy-2,3,4,5-tetrahydrodipicolinate. L-Aspartate 4-semialdehyde + Pyruvate <=> (2S,4S)-4-Hydroxy-2,3,4,5-tetrahydrodipicolinate + H2O (R10147, EC 4.3.3.7). Catalysed by 4-hydroxy-tetrahydrodipicolinate synthase: PAP_03640, PAP_05760.
* N-Succinyl-LL-2,6-diaminoheptanedioate <=> LL-2,6-Diaminoheptanedioate. N-Succinyl-LL-2,6-diaminoheptanedioate + H2O <=> Succinate + LL-2,6-Diaminoheptanedioate (R02734, EC 3.5.1.18). Catalysed by succinyl-diaminopimelate desuccinylase: PAP_04190, PAP_05045.
* L-Aspartate 4-semialdehyde <=> L-Homoserine. L-Homoserine + NAD+ <=> L-Aspartate 4-semialdehyde + NADH + H+ (R01773, EC 1.1.1.3). Catalysed by homoserine dehydrogenase: PAP_03820.
* L-Aspartate 4-semialdehyde <=> L-Homoserine. L-Homoserine + NADP+ <=> L-Aspartate 4-semialdehyde + NADPH + H+ (R01775, EC 1.1.1.3). Catalysed by homoserine dehydrogenase: PAP_03820.
* Oxaloacetate <=> L-Aspartate. L-Aspartate + 2-Oxoglutarate <=> Oxaloacetate + L-Glutamate (R00355, EC 2.6.1.1). Catalysed by aspartate aminotransferase: PAP_05920.
* Coenzyme M 7-mercaptoheptanoylthreonine-phosphate heterodisulfide <=> Coenzyme B + Coenzyme M. Coenzyme B + Coenzyme M + 2 Reduced ferredoxin + 2 CO2 + 2 H+ <=> Coenzyme M 7-mercaptoheptanoylthreonine-phosphate heterodisulfide + 2 Oxidized ferredoxin + 2 Formate (R11944, EC 1.8.98.6). Catalysed by formate dehydrogenase (coenzyme F420) alpha subunit: PAP_03230.
* N-Acetyl-L-citrulline <=> L-Citrulline. N-Acetyl-L-citrulline + H2O <=> Acetate + L-Citrulline (R09107, EC 3.5.1.16). Catalysed by acetylornithine deacetylase: PAP_04235.
* 7,8-Dihydroneopterin 3'-triphosphate <=> 6-Carboxy-5,6,7,8-tetrahydropterin. 7,8-Dihydroneopterin 3'-triphosphate + H2O <=> 6-Carboxy-5,6,7,8-tetrahydropterin + Acetaldehyde + Triphosphate (R09959, EC 4.1.2.50). Catalysed by 6-pyruvoyltetrahydropterin/6-carboxytetrahydropterin synthase: PAP_06465.
* 6-Carboxy-5,6,7,8-tetrahydropterin <=> 7-Carboxy-7-carbaguanine. 6-Carboxy-5,6,7,8-tetrahydropterin <=> 7-Carboxy-7-carbaguanine + Ammonia (R10002, EC 4.3.99.3). Catalysed by 7-carboxy-7-deazaguanine synthase: PAP_05990.
* 7-Carboxy-7-carbaguanine <=> 7-Cyano-7-carbaguanine. 2 ATP + Ammonia + 7-Carboxy-7-carbaguanine <=> 2 AMP + 2 Diphosphate + 7-Cyano-7-carbaguanine (R09978, EC 6.3.4.20). Catalysed by 7-cyano-7-deazaguanine synthase: PAP_04345.
* Fumarate <=> Succinate. Fumarate + Coenzyme M + Coenzyme B <=> Succinate + Coenzyme M 7-mercaptoheptanoylthreonine-phosphate heterodisulfide (R10660, EC 1.3.4.1). Catalysed by fumarate reductase (CoM/CoB) subunit B: PAP_08545.
* D-Glyceraldehyde 3-phosphate <=> 3-Phospho-D-glycerate. D-Glyceraldehyde 3-phosphate + NADP+ + H2O <=> 3-Phospho-D-glycerate + NADPH + H+ (R01058, EC 1.2.1.90). Catalysed by glyceraldehyde-3-phosphate dehydrogenase [NAD(P)+]: PAP_03390.
* D-Glyceraldehyde 3-phosphate <=> 3-Phospho-D-glycerate. D-Glyceraldehyde 3-phosphate + NAD+ + H2O <=> 3-Phospho-D-glycerate + NADH + H+ (R10860, EC 1.2.1.90). Catalysed by glyceraldehyde-3-phosphate dehydrogenase [NAD(P)+]: PAP_03390.
* IMP <=> Inosine. IMP + H2O <=> Inosine + Orthophosphate (R01126, EC 3.1.3.5). Catalysed by 5'/3'-nucleotidase: PAP_05610.
* AMP <=> Adenosine. AMP + H2O <=> Adenosine + Orthophosphate (R00183, EC 3.1.3.5). Catalysed by 5'/3'-nucleotidase: PAP_05610.
* Maleic acid <=> Fumarate (R01087, EC 5.2.1.1). Catalysed by maleate isomerase: PAP_04900.
* S-Adenosyl-L-methionine <=> S-Adenosyl-L-homocysteine (R10404, EC 2.1.1.-). Catalysed by putative AdoMet-dependent methyltransferase: PAP_07290.
* 7,8-Dihydroneopterin 3'-triphosphate <=> 6-Pyruvoyltetrahydropterin. 7,8-Dihydroneopterin 3'-triphosphate <=> 6-Pyruvoyltetrahydropterin + Triphosphate (R04286, EC 4.2.3.12). Catalysed by 6-pyruvoyltetrahydropterin/6-carboxytetrahydropterin synthase: PAP_06465.
* L-Tyrosine <=> Tyramine. L-Tyrosine <=> Tyramine + CO2 (R00736, EC 4.1.1.25). Catalysed by tyrosine decarboxylase / aspartate 1-decarboxylase: PAP_09195.
* Ammonia <=> L-Glutamine. ATP + L-Glutamate + Ammonia <=> ADP + Orthophosphate + L-Glutamine (R00253, EC 6.3.1.2). Catalysed by glutamine synthetase: PAP_01370.
* Carbamoyl phosphate <=> L-Citrulline. Carbamoyl phosphate + L-Ornithine <=> Orthophosphate + L-Citrulline (R01398, EC 2.1.3.3). Catalysed by ornithine carbamoyltransferase: PAP_01570.
* N-Acetylornithine <=> L-Ornithine. N-Acetylornithine + H2O <=> Acetate + L-Ornithine (R00669, EC 3.5.1.16). Catalysed by acetylornithine deacetylase: PAP_04235.
* D-Glyceraldehyde <=> D-Glycerate. D-Glyceraldehyde + H2O + Oxidized ferredoxin <=> D-Glycerate + H+ + Reduced ferredoxin (R08571, EC 1.2.7.5). Catalysed by aldehyde:ferredoxin oxidoreductase: PAP_08640, PAP_09030.
* L-Tyrosine <=> 3-(4-Hydroxyphenyl)pyruvate. L-Tyrosine + 2-Oxoglutarate <=> 3-(4-Hydroxyphenyl)pyruvate + L-Glutamate (R00734, EC 2.6.1.1, 2.6.1.9). Catalysed by aspartate aminotransferase: PAP_05920; histidinol-phosphate aminotransferase: PAP_03885.
* L-Aspartate <=> beta-Alanine. L-Aspartate <=> beta-Alanine + CO2 (R00489, EC 4.1.1.11). Catalysed by tyrosine decarboxylase / aspartate 1-decarboxylase: PAP_09195.
* O-Phospho-L-homoserine <=> L-Threonine. O-Phospho-L-homoserine + H2O <=> L-Threonine + Orthophosphate (R01466, EC 4.2.3.1). Catalysed by threonine synthase: PAP_02560, PAP_07370, PAP_09390, PAP_09515.
* Dephospho-CoA <=> CoA. ATP + Dephospho-CoA <=> ADP + CoA (R00130, EC 2.7.1.24). Catalysed by dephospho-CoA kinase: PAP_01010.
* D-Glucose 1-phosphate <=> dTDP-glucose. dTTP + D-Glucose 1-phosphate <=> Diphosphate + dTDP-glucose (R02328, EC 2.7.7.24). Catalysed by glucose-1-phosphate thymidylyltransferase: PAP_09870; UDP-N-acetylglucosamine diphosphorylase / glucose-1-phosphate thymidylyltransferase / UDP-N-acetylgalactosamine diphosphorylase / glucosamine-1-phosphate N-acetyltransferase / galactosamine-1-phosphate N-acetyltransferase: PAP_06275.
* 1D-myo-Inositol 3-phosphate <=> myo-Inositol. 1D-myo-Inositol 3-phosphate + H2O <=> myo-Inositol + Orthophosphate (R01187, EC 3.1.3.25). Catalysed by myo-inositol-1(or 4)-monophosphatase: PAP_05340.
* (S)-1-Pyrroline-5-carboxylate <=> L-Proline. L-Proline + NADP+ <=> (S)-1-Pyrroline-5-carboxylate + NADPH + H+ (R01251, EC 1.5.1.2). Catalysed by pyrroline-5-carboxylate reductase: PAP_03925.
* UDP-alpha-D-galactose <=> UDP-glucose. UDP-glucose <=> UDP-alpha-D-galactose (R00291, EC 5.1.3.2). Catalysed by UDP-glucose 4-epimerase: PAP_09875.
* (S)-1-Pyrroline-5-carboxylate <=> L-Proline. L-Proline + NAD+ <=> (S)-1-Pyrroline-5-carboxylate + NADH + H+ (R01248, EC 1.5.1.2). Catalysed by pyrroline-5-carboxylate reductase: PAP_03925.
* GMP <=> Guanosine. GMP + H2O <=> Guanosine + Orthophosphate (R01227, EC 3.1.3.5). Catalysed by 5'/3'-nucleotidase: PAP_05610.
* Phenylpyruvate <=> L-Phenylalanine. L-Phenylalanine + 2-Oxoglutarate <=> Phenylpyruvate + L-Glutamate (R00694, EC 2.6.1.1, 2.6.1.9). Catalysed by aspartate aminotransferase: PAP_05920; histidinol-phosphate aminotransferase: PAP_03885.
* 4-Aminobutanoate <=> Succinate semialdehyde. 4-Aminobutanoate + 2-Oxoglutarate <=> Succinate semialdehyde + L-Glutamate (R01648, EC 2.6.1.19). Catalysed by 4-aminobutyrate aminotransferase: PAP_04390, PAP_04910, PAP_09565.
* alpha-D-Glucose 6-phosphate <=> D-Glucose 1-phosphate. D-Glucose 1-phosphate <=> alpha-D-Glucose 6-phosphate (R00959, EC 5.4.2.2). Catalysed by phosphomannomutase / phosphoglucomutase: PAP_01450.
* 2-Methyl-6-solanyl-1,4-benzoquinol <=> Plastoquinol-9. S-Adenosyl-L-methionine + 2-Methyl-6-solanyl-1,4-benzoquinol <=> S-Adenosyl-L-homocysteine + Plastoquinol-9 (R10709, EC 2.1.1.295). Catalysed by MPBQ/MSBQ methyltransferase: PAP_07330, PAP_07335.
* Ubiquinone + NADH + H+ => Ubiquinol + NAD+. Ubiquinone + NADH + H+ + 4 H+ <=> Ubiquinol + NAD+ + 4 H+ (R11945, EC 7.1.1.2). Catalysed by NADH-quinone oxidoreductase subunit B: PAP_02400; NADH-quinone oxidoreductase subunit C: PAP_02405; NADH-quinone oxidoreductase subunit D: PAP_02410; NADH-quinone oxidoreductase subunit E: PAP_01510; NADH-quinone oxidoreductase subunit F: PAP_01515; NADH-quinone oxidoreductase subunit H: PAP_02395; NADH-quinone oxidoreductase subunit I: PAP_02415; NADH-quinone oxidoreductase subunit M: PAP_02390.
* D-Ribose 5-phosphate <=> 5-Phospho-alpha-D-ribose 1-diphosphate. ATP + D-Ribose 5-phosphate <=> AMP + 5-Phospho-alpha-D-ribose 1-diphosphate (R01049, EC 2.7.6.1). Catalysed by ribose-phosphate pyrophosphokinase: PAP_03630.
* ADP + Orthophosphate <=> ATP + H2O. ATP + H2O <=> ADP + Orthophosphate (R00086, EC 3.6.1.15). Catalysed by nucleoside-triphosphatase: PAP_06255.
* D-Ribose 5-phosphate + D-Glyceraldehyde 3-phosphate + L-Glutamine <=> Pyridoxal phosphate. D-Ribose 5-phosphate + D-Glyceraldehyde 3-phosphate + L-Glutamine <=> Pyridoxal phosphate + L-Glutamate + 3 H2O + Orthophosphate (R10089, EC 4.3.3.6). Catalysed by pyridoxal 5'-phosphate synthase pdxS subunit: PAP_00670; pyridoxal 5'-phosphate synthase pdxT subunit: PAP_00675.
* 3-Oxostearoyl-[acp] <=> (3R)-3-Hydroxyoctadecanoyl-[acyl-carrier protein]. 3-Oxostearoyl-[acp] + NADPH + H+ <=> (3R)-3-Hydroxyoctadecanoyl-[acyl-carrier protein] + NADP+ (R07763, EC 1.1.1.100). Catalysed by 3-oxoacyl-[acyl-carrier protein] reductase: PAP_08510.
* Octanoic acid <=> [Lipoyl-carrier protein E2]-N6-octanoyl-L-lysine. ATP + Octanoic acid + Lipoyl-carrier protein E2 <=> [Lipoyl-carrier protein E2]-N6-octanoyl-L-lysine + AMP + Diphosphate (R12429, EC 6.3.1.20). Catalysed by lipoate---protein ligase: PAP_07040, PAP_09180.
